One subsystem of Burkholderia.gladioli_13_model (LanCong07/maize), a genome-scale metabolic model of Burkholderia gladioli: 5 reactions.
The model file names no subsystems; reactions are grouped by the subsystem or pathway that their identifiers have in BiGG, VMH, KEGG or MetaCyc, so a group may be only a fragment of its pathway.

- Phosphate + D-Xylulose 5-phosphate => Acetyl phosphate + Glyceraldehyde 3-phosphate + H2O in the cytosol. Phosphoketolase (xylulose-5-phosphate utilizing), no gene assigned.
- Glyceraldehyde 3-phosphate + Sedoheptulose 7-phosphate <=> D-Erythrose 4-phosphate + D-Fructose 6-phosphate in the cytosol. Transaldolase (EC 2.2.1.2), no gene assigned.
- D-Erythrose 4-phosphate + D-Xylulose 5-phosphate <=> D-Fructose 6-phosphate + Glyceraldehyde 3-phosphate in the cytosol. Transketolase (EC 2.2.1.1), no gene assigned.
- Alpha-D-Ribose 5-phosphate + D-Xylulose 5-phosphate <=> Glyceraldehyde 3-phosphate + Sedoheptulose 7-phosphate in the cytosol. Transketolase (EC 2.2.1.1), no gene assigned.
- Alpha-D-Ribose 5-phosphate <=> D-Ribulose 5-phosphate in the cytosol. Ribose-5-phosphate isomerase (EC 5.3.1.6), no gene assigned.

Subsystem: Pentose phosphate pathway